UMP biosynthesis I in Pseudocoprococcus catus
Subsystem of Generated by homology with MetaCyc database (JunGeng/Microbiota-D3), a genome-scale metabolic model of Pseudocoprococcus catus. It holds 3 reactions and 4 genes.

1. dihydroorotase;dihydrooratase, EC 3.5.2.3
   (S)-dihydroorotate + H2O <=> N-carbamoyl-L-aspartate + H+  (system)
   Genes: WP_117529261.1
   Rhea 24299; KEGG R01993

2. carbamoyl phosphate synthase;carbamoyl-phosphate synthetase;carbamoyl phosphate synthetase;glutamine-dependent carbamoyl-phosphate synthase;carbamoyl-phosphate synthase (glutamine-hydrolysing), EC 6.3.5.5
   2 ATP + L-glutamine + hydrogencarbonate + H2O => 2 ADP + carbamoyl phosphate + L-glutamate + 2 H+ + phosphate  (system)
   Genes: WP_015515299.1 or WP_117527157.1
   Rhea 18634; KEGG R00575

3. orotate phosphoribosyltransferase, EC 2.4.2.10
   orotidine 5'-phosphate + diphosphate <=> orotate + 5-phospho-alpha-D-ribose 1-diphosphate  (system)
   Genes: WP_117527738.1
   Rhea 10383; KEGG R01870